Fatty acid degradation in Escherichia coli (strain ATCC 9637 / CCM 2024 / DSM 1116 / NCIMB 8666 / NRRL B-766 / W)
Subsystem of Path2Models BMID000000142273, a genome-scale metabolic model of Escherichia coli (strain ATCC 9637 / CCM 2024 / DSM 1116 / NCIMB 8666 / NRRL B-766 / W). It holds 35 reactions and 18 genes.
The model assigns no subsystems; reactions are grouped by the KEGG pathway of their KEGG reaction, so a group may be only a fragment of its pathway. Arrows are two-way because the pipeline did not curate directions.

1. Palmitoyl-CoA:oxygen 2-oxidoreductase, EC 1.3.3.6, 1.3.8.7, 1.3.8.8, 1.3.8.9, 1.3.99.-, 1.3.99.13, 1.3.99.3
   H(+) + palmitoyl-CoA + FAD <-> H(+) + FADH2 + (E)-hexadec-2-enoyl-CoA  (intracellular)
   Genes: ECW_m0241
   KEGG R01279

2. (S)-3-Hydroxyhexadecanoyl-CoA hydro-lyase, EC 4.2.1.17, 4.2.1.74
   H2O + (E)-hexadec-2-enoyl-CoA <-> (S)-3-hydroxypalmitoyl-CoA  (intracellular)
   Genes: ECW_m1527 or ECW_m2529 or ECW_m4146
   KEGG R04738

3. (S)-3-Hydroxyhexadecanoyl-CoA:NAD+ oxidoreductase, EC 1.1.1.211, 1.1.1.35
   H(+) + NADH(2-) + 3-oxopalmitoyl-CoA(4-) <-> NAD(+) + (S)-3-hydroxypalmitoyl-CoA  (intracellular)
   Genes: ECW_m2529 or ECW_m4146
   KEGG R04737

4. (S)-3-Hydroxybutanoyl-CoA:NAD+ oxidoreductase, EC 1.1.1.157, 1.1.1.211, 1.1.1.35
   H(+) + NADH(2-) + acetoacetyl-CoA(4-) <-> (S)-3-hydroxybutanoyl-CoA(4-) + NAD(+)  (intracellular)
   Genes: ECW_m2529 or ECW_m4146 or ECW_m1529
   KEGG R01975

5. (S)-3-Hydroxybutanoyl-CoA hydro-lyase, EC 4.2.1.-, 4.2.1.116, 4.2.1.17, 4.2.1.55
   H2O + crotonoyl-CoA(4-) <-> (S)-3-hydroxybutanoyl-CoA(4-)  (intracellular)
   Genes: ECW_m1527 or ECW_m2529 or ECW_m4146
   KEGG R03026

6. (S)-3-Hydroxybutanoyl-CoA 3-epimerase, EC 5.1.2.3
   (R)-3-hydroxybutanoyl-CoA(4-) <-> (S)-3-hydroxybutanoyl-CoA(4-)  (intracellular)
   Genes: ECW_m2529 or ECW_m4146
   KEGG R03276

7. (S)-hydroxyhexanoyl-CoA:NAD+ oxidoreductase, EC 1.1.1.211, 1.1.1.35
   H(+) + NADH(2-) + 3-oxohexanoyl-CoA <-> (S)-3-hydroxyhexanoyl-CoA + NAD(+)  (intracellular)
   Genes: ECW_m2529 or ECW_m4146
   KEGG R04748

8. (S)-Hydroxyhexanoyl-CoA hydro-lyase, EC 4.2.1.-, 4.2.1.17, 4.2.1.74
   H2O + trans-hex-2-enoyl-CoA <-> (S)-3-hydroxyhexanoyl-CoA  (intracellular)
   Genes: ECW_m1527 or ECW_m2529 or ECW_m4146
   KEGG R04749

9. (S)-hydroxyoctanoyl-CoA:NAD+ oxidoreductase, EC 1.1.1.211, 1.1.1.35
   H(+) + NADH(2-) + 3-oxooctanoyl-CoA <-> (S)-3-hydroxyoctanoyl-CoA + NAD(+)  (intracellular)
   Genes: ECW_m2529 or ECW_m4146
   KEGG R04745

10. (S)-Hydroxyoctanoyl-CoA hydro-lyase, EC 4.2.1.17, 4.2.1.74
   H2O + trans-oct-2-enoyl-CoA <-> (S)-3-hydroxyoctanoyl-CoA  (intracellular)
   Genes: ECW_m1527 or ECW_m2529 or ECW_m4146
   KEGG R04746

11. (S)-hydroxydecanoyl-CoA:NAD+ oxidoreductase, EC 1.1.1.211, 1.1.1.35
   H(+) + NADH(2-) + 3-oxodecanoyl-CoA <-> (S)-3-hydroxydecanoyl-CoA + NAD(+)  (intracellular)
   Genes: ECW_m2529 or ECW_m4146
   KEGG R04743

12. (S)-Hydroxydecanoyl-CoA hydro-lyase, EC 4.2.1.17, 4.2.1.74
   H2O + trans-dec-2-enoyl-CoA <-> (S)-3-hydroxydecanoyl-CoA  (intracellular)
   Genes: ECW_m1527 or ECW_m2529 or ECW_m4146
   KEGG R04744

13. (S)-3-hydroxydodecanoyl-CoA:NAD+ oxidoreductase, EC 1.1.1.211, 1.1.1.35
   H(+) + NADH(2-) + 3-oxolauroyl-CoA <-> (S)-3-hydroxylauroyl-CoA + NAD(+)  (intracellular)
   Genes: ECW_m2529 or ECW_m4146
   KEGG R04741

14. (S)-3-Hydroxydodecanoyl-CoA hydro-lyase, EC 4.2.1.17, 4.2.1.74
   H2O + trans-dodec-2-enoyl-CoA(4-) <-> (S)-3-hydroxylauroyl-CoA  (intracellular)
   Genes: ECW_m1527 or ECW_m2529 or ECW_m4146
   KEGG R04170

15. primary_alcohol:NAD+ oxidoreductase, EC 1.1.1.1, 1.1.1.71
   H(+) + NADH(2-) + aldehyde <-> NAD(+) + a primary alcohol  (intracellular)
   Genes: ECW_m0434 or ECW_m1331 or ECW_m1606 or ECW_m3864 or MetaCyc_GJE5_433_MONOMER
   KEGG R00623, R07326

16. (S)-3-Hydroxytetradecanoyl-CoA:NAD+ oxidoreductase, EC 1.1.1.211, 1.1.1.35
   H(+) + NADH(2-) + 3-oxotetradecanoyl-CoA <-> (S)-3-hydroxytetradecanoyl-CoA + NAD(+)  (intracellular)
   Genes: ECW_m2529 or ECW_m4146
   KEGG R04739

17. (S)-3-Hydroxytetradecanoyl-CoA hydro-lyase, EC 4.2.1.17, 4.2.1.74
   H2O + trans-tetradec-2-enoyl-CoA <-> (S)-3-hydroxytetradecanoyl-CoA  (intracellular)
   Genes: ECW_m1527 or ECW_m2529 or ECW_m4146
   KEGG R04740

18. rubredoxin:NAD+ oxidoreductase, EC 1.18.1.1, 1.18.1.3, 1.18.1.4
   H(+) + 2 a reduced rubredoxin + NAD(+) <-> NADH(2-) + 2 an oxidized rubredoxin  (intracellular)
   Genes: ECW_m2768
   KEGG R02000

19. Aldehyde:NAD+ oxidoreductase, EC 1.2.1.3, 1.2.1.5
   H2O + aldehyde + NAD(+) <-> 2 H(+) + NADH(2-) + fatty acid anion  (intracellular)
   Genes: MetaCyc_GJE5_1541_MONOMER or MetaCyc_GJE5_1651_MONOMER or MetaCyc_GJE5_3853_MONOMER
   KEGG R00538, R00631

20. Decanoyl-CoA:(acceptor) 2,3-oxidoreductase, EC 1.3.3.6, 1.3.8.7, 1.3.8.8, 1.3.99.-, 1.3.99.13, 1.3.99.3
   H(+) + FADH2 + trans-dec-2-enoyl-CoA <-> H(+) + decanoyl-CoA + FAD  (intracellular)
   Genes: ECW_m0241
   KEGG R04754

21. Decanoyl-CoA:acetyl-CoA C-acyltransferase, EC 2.3.1.155, 2.3.1.16, 2.3.1.9
   CoA + 3-oxolauroyl-CoA <-> acetyl-CoA(4-) + decanoyl-CoA  (intracellular)
   Genes: ECW_m2530
   KEGG R04742

22. butanoyl-CoA:acetyl-CoA C-butanoyltransferase, EC 2.3.1.155, 2.3.1.16, 2.3.1.9
   CoA + 3-oxohexanoyl-CoA <-> acetyl-CoA(4-) + butanoyl-CoA  (intracellular)
   Genes: ECW_m3089 or ECW_m2530
   KEGG R01177

23. Hexanoyl-CoA:acetyl-CoA C-acyltransferase, EC 2.3.1.155, 2.3.1.16, 2.3.1.9
   CoA + 3-oxooctanoyl-CoA <-> acetyl-CoA(4-) + hexanoyl-CoA  (intracellular)
   Genes: ECW_m2530
   KEGG R04747

24. Octanoyl-CoA:acetyl-CoA C-acyltransferase, EC 2.3.1.155, 2.3.1.16, 2.3.1.9
   CoA + 3-oxodecanoyl-CoA <-> acetyl-CoA(4-) + octanoyl-CoA(4-)  (intracellular)
   Genes: ECW_m2530
   KEGG R03778

25. Lauroyl-CoA:acetyl-CoA C-acyltransferase, EC 2.3.1.155, 2.3.1.16, 2.3.1.9
   CoA + 3-oxotetradecanoyl-CoA <-> acetyl-CoA(4-) + lauroyl-CoA(4-)  (intracellular)
   Genes: ECW_m2530
   KEGG R03858

26. myristoyl-CoA:acetylCoA C-myristoyltransferase, EC 2.3.1.155, 2.3.1.16, 2.3.1.9
   CoA + 3-oxopalmitoyl-CoA(4-) <-> acetyl-CoA(4-) + myristoyl-CoA(4-)  (intracellular)
   Genes: ECW_m2530
   KEGG R03991

27. Acetyl-CoA:acetyl-CoA C-acetyltransferase, EC 2.3.1.16, 2.3.1.9
   CoA + acetoacetyl-CoA(4-) <-> 2 acetyl-CoA(4-)  (intracellular)
   Genes: ECW_m3089
   KEGG R00238

28. Tetradecanoyl-CoA:(acceptor) 2,3-oxidoreductase, EC 1.3.3.6, 1.3.8.7, 1.3.8.8, 1.3.8.9, 1.3.99.-, 1.3.99.13, 1.3.99.3
   H(+) + myristoyl-CoA(4-) + FAD <-> H(+) + FADH2 + trans-tetradec-2-enoyl-CoA  (intracellular)
   Genes: ECW_m0241
   KEGG R03990

29. Lauroyl-CoA:(acceptor) 2,3-oxidoreductase, EC 1.3.3.6, 1.3.8.7, 1.3.8.8, 1.3.99.-, 1.3.99.13, 1.3.99.3
   H(+) + lauroyl-CoA(4-) + FAD <-> H(+) + FADH2 + trans-dodec-2-enoyl-CoA(4-)  (intracellular)
   Genes: ECW_m0241
   KEGG R03857

30. Octanoyl-CoA:oxygen 2-oxidoreductase, EC 1.3.3.6, 1.3.8.7, 1.3.8.8, 1.3.99.-, 1.3.99.13, 1.3.99.3
   H(+) + octanoyl-CoA(4-) + FAD <-> H(+) + FADH2 + trans-oct-2-enoyl-CoA  (intracellular)
   Genes: ECW_m0241
   KEGG R03777

31. Hexanoyl-CoA:(acceptor) 2,3-oxidoreductase, EC 1.3.3.6, 1.3.8.1, 1.3.8.7, 1.3.8.8, 1.3.99.-, 1.3.99.13, 1.3.99.2, 1.3.99.3
   H(+) + FADH2 + trans-hex-2-enoyl-CoA <-> H(+) + hexanoyl-CoA + FAD  (intracellular)
   Genes: ECW_m0241
   KEGG R04751

32. Butanoyl-CoA:oxygen 2-oxidoreductase, EC 1.3.3.6, 1.3.8.1, 1.3.8.7, 1.3.99.-, 1.3.99.2, 1.3.99.3
   H(+) + crotonoyl-CoA(4-) + FADH2 <-> H(+) + butanoyl-CoA + FAD  (intracellular)
   Genes: ECW_m0241
   KEGG R01175

33. Long-chain-fatty-acid:[acyl-carrier-protein] ligase (AMP-forming), EC 6.2.1.20
   ATP + oleate + holo-[acyl-carrier protein] <-> diphosphate(3-) + AMP + acyl-[acyl-carrier protein]  (intracellular)
   Genes: ECW_m3079
   KEGG R01406

34. Palmitate:CoA ligase (AMP-forming), EC 6.2.1.12, 6.2.1.3
   diphosphate(3-) + AMP + palmitoyl-CoA <-> palmitate + CoA + ATP  (intracellular)
   Genes: ECW_m1975
   KEGG R01280

35. cis,cis-3,6-Dodecadienoyl-CoA delta3-cis-delta2-trans-isomerase, EC 5.3.3.8
   trans,cis-Lauro-2,6-dienoyl-CoA <-> cis,cis-3,6-Dodecadienoyl-CoA  (intracellular)
   Genes: ECW_m2529 or ECW_m4146
   KEGG R04756